One subsystem of AGORA2 Streptococcus pneumoniae GA54354, a genome-scale metabolic model of Streptococcus pneumoniae GA54354, version 2.01: 11 reactions and 12 genes.

- D-Erythrose 4-phosphate + Water + Phosphoenolpyruvate → 2-Dehydro-3-deoxy-D-arabino-heptonate 7-phosphate + hydrogenphosphate in the cytosol. 3-deoxy-D-arabino-heptulosonate 7-phosphate synthetase (EC 4.1.2.15), encoded by (CN62_RS10955 or CN62_RS10960) and unknown genes.
- 2-Dehydro-3-deoxy-D-arabino-heptonate 7-phosphate → 3-Dehydroquinate + hydrogenphosphate in the cytosol. 3-dehydroquinate synthase (EC 4.2.3.4), encoded by CN62_RS09515.
- 3-Dehydroquinate → 3-Dehydroshikimate + Water in the cytosol. 3-dehydroquinate dehydratase, irreversible (EC 4.2.1.10), encoded by CN62_RS09525.
- 3-Dehydroshikimate + proton + Nicotinamide adenine dinucleotide phosphate - reduced ⇌ Nicotinamide adenine dinucleotide phosphate + Shikimate in the cytosol. shikimate dehydrogenase (EC 1.1.1.25), encoded by CN62_RS09520.
- ATP + Shikimate → ADP + proton + Shikimate 5-phosphate in the cytosol. shikimate kinase (EC 2.7.1.71), encoded by 1105115.3.1339_1.peg.
- Phosphoenolpyruvate + Shikimate 5-phosphate ⇌ 5-O-(1-Carboxyvinyl)-3-phosphoshikimate + hydrogenphosphate in the cytosol. 3-phosphoshikimate 1-carboxyvinyltransferase (EC 2.5.1.19), encoded by 1105115.3.1340.peg.
- 5-O-(1-Carboxyvinyl)-3-phosphoshikimate → chorismate + hydrogenphosphate in the cytosol. chorismate synthase (EC 4.2.3.5), encoded by 1105115.3.1343_9.peg.
- chorismate → Prephenate in the cytosol. chorismate mutase (EC 5.4.99.5), encoded by 1105115.3.1271_10.peg.
- L-Arogenate + Oxaloacetate ⇌ L-aspartate + Prephenate in the cytosol. L-arogenate:2-oxoglutarate aminotransferase (EC 2.6.1.57), encoded by 1105115.3.1492_21.peg or 1105115.3.36_18.peg.
- proton + Prephenate → Carbon dioxide + Water + keto-phenylpyruvate in the cytosol. prephenate dehydratase (EC 4.2.1.51), encoded by 1105115.3.1338_13.peg.
- 2-Oxoglutarate + L-phenylalanine ⇌ L-glutamate + keto-phenylpyruvate in the cytosol. Phenylalanine Transaminase (EC 2.6.1.1, 2.6.1.42, 2.6.1.5, 2.6.1.57, 2.6.1.58, 2.6.1.9), encoded by 1105115.3.1492_21.peg or 1105115.3.36_18.peg.

Genes: 1105115.3.1271_10.peg, 1105115.3.1343_9.peg, CN62_RS10955, CN62_RS10960, CN62_RS09515, CN62_RS09525, 1105115.3.1492_21.peg, 1105115.3.36_18.peg, 1105115.3.1338_13.peg, 1105115.3.1340.peg, CN62_RS09520, 1105115.3.1339_1.peg

Subsystem: Phenylalanine metabolism